Citric acid cycle in Eubacterium rectale ERR1022399
Subsystem of AGORA2 Eubacterium rectale ERR1022399, a genome-scale metabolic model of Eubacterium rectale ERR1022399, version 2.01. It holds 14 reactions and 7 genes.

1. aconitase (half-reaction A, Citrate hydro-lyase), EC 4.2.1.3
   Citrate <=> cis-Aconitate + H2O  (cytosol)

2. aconitase (half-reaction B, Isocitrate hydro-lyase), EC 4.2.1.3
   cis-Aconitate + H2O <=> Isocitrate  (cytosol)

3. isocitrate dehydrogenase NAD, EC 1.1.1.41
   Isocitrate + NAD+ <=> 2-Oxoglutarate + CO2 + NADH  (cytosol)

4. isocitrate dehydrogenase (NADP), EC 1.1.1.42
   Isocitrate + NADP+ <=> 2-Oxoglutarate + CO2 + NADPH  (cytosol)

5. Oxaloacetate synthase, reversible, EC 2.3.3.1, 2.3.3.3, 4.1.3.7
   Citrate + CoA + H+ <=> Acetyl-CoA + H2O + Oxaloacetate  (cytosol)
   Genes: ERR1022399.contigs.RAST.CDS.1072 or ERR1022399.contigs.RAST.CDS.283

6. Malate Dehydrogenase, EC 1.1.1.299, 1.1.1.37
   L-malate + NAD+ <=> H+ + NADH + Oxaloacetate  (cytosol)

7. phosphoenolpyruvate carboxykinase, EC 4.1.1.49
   ATP + Oxaloacetate <=> ADP + CO2 + Phosphoenolpyruvate  (cytosol)
   Genes: ERR1022399.contigs.RAST.CDS.2337

8. succinate dehyrdogenase, EC 1.3.99.1
   FADH2 + Ubiquinone-8 <=> FAD + Ubiquinol-8  (cytosol)
   Genes: ERR1022399.contigs.RAST.CDS.68 and ERR1022399.contigs.RAST.CDS.69

9. fumarate reductase, EC 1.3.99.1
   Fumarate + Menaquinol 8 => Menaquinone 8 + Succinate  (cytosol)
   Genes: ERR1022399.contigs.RAST.CDS.68 or (ERR1022399.contigs.RAST.CDS.69 and ERR1022399.contigs.RAST.CDS.68)

10. succinate dehydrogenase, EC 1.3.5.2
   FAD + Succinate <=> FADH2 + Fumarate  (cytosol)
   Genes: ERR1022399.contigs.RAST.CDS.69 and unknown gene and ERR1022399.contigs.RAST.CDS.68

11. fumarate reductase, EC 1.3.99.1
   2-Demethylmenaquinol 8 + Fumarate => 2-Demethylmenaquinone 8 + Succinate  (cytosol)
   Genes: ERR1022399.contigs.RAST.CDS.68 or (ERR1022399.contigs.RAST.CDS.68 and ERR1022399.contigs.RAST.CDS.69)

12. succinate dehydrogenase (irreversible), EC 1.3.5.2
   Ubiquinone-8 + Succinate => Fumarate + Ubiquinol-8  (cytosol)
   Genes: ERR1022399.contigs.RAST.CDS.68 or (ERR1022399.contigs.RAST.CDS.68 and ERR1022399.contigs.RAST.CDS.69)

13. fumarate reductase, EC 1.3.99.1
   Fumarate + Ubiquinol-8 => Ubiquinone-8 + Succinate  (cytosol)

14. Fumarase, EC 4.2.1.2
   Fumarate + H2O <=> L-malate  (cytosol)
   Genes: ERR1022399.contigs.RAST.CDS.1680 or ERR1022399.contigs.RAST.CDS.1681